One subsystem of Lactobacillus paracasei strain 275_LPAR (Tjmoutinho/Lactobacillus), a genome-scale metabolic model of Lacticaseibacillus paracasei: 3 reactions and 2 genes.
The model file names no subsystems; reactions are grouped by the subsystem or pathway that their identifiers have in BiGG, VMH, KEGG or MetaCyc, so a group may be only a fragment of its pathway.

- H2O + NADP + 5-(2'-Formylethyl)-4,6-dihydroxypicolinate <-> NADPH + 2 H+ + 5-(2'-Carboxyethyl)-4,6-dihydroxypicolinate in the cytosol. rxn03366 (EC 1.2.1.-), encoded by 1597_._27_._peg_._2663.
- H2O + NAD + 5-(2'-Formylethyl)-4,6-dihydroxypicolinate <-> NADH + 2 H+ + 5-(2'-Carboxyethyl)-4,6-dihydroxypicolinate in the cytosol. rxn03365 (EC 1.2.1.-), encoded by 1597_._27_._peg_._2663.
- NAD + CoA + H+ + 2-Oxoadipate <-> NADH + CO2 + Glutaryl-CoA in the cytosol. 2-oxoadipate dehydrogenase complex (EC 1.2.4.2, 1.8.1.4, 2.3.1.61), encoded by 1597_._27_._peg_._3193.

Subsystem: Tryptophan metabolism